AGORA 1.03 Prevotella timonensis CRIS 5C-B1: Alanine and aspartate metabolism
Organism: Prevotella timonensis CRIS 5C-B1
6 reactions and 7 genes.

reaction | equation | compartment | EC | gene rule | PMID
Alanine Racemase | L-alanine <=> D-alanine | cytosol | 5.1.1.1 | 679189.3.peg.1341 | -
D-alanine--D-alanine ligase (EC 6.3.2.4) | 2 D-alanine + ATP => ADP + D-Alanyl-D-alanine + H+ + phosphate | cytosol | - | unknown gene | -
asparagine synthetase | L-aspartate(1-) + ATP + Ammonium => AMP + L-asparagine + H+ + Diphosphate | cytosol | 6.3.1.1, 6.3.5.4 | 679189.3.peg.511 | -
L-Asparagine Amidohydrolase / Cyanoamino Acid Metabolism / Nitrogen Metabolism Ec:3.5.1.1 Ec:3.5.1.38 | L-asparagine + H2O => L-aspartate(1-) + Ammonium | cytosol | - | 679189.3.peg.847 | -
L-aspartase | L-aspartate(1-) => Fumarate + Ammonium | cytosol | 4.3.1.1 | 679189.3.peg.1907 or 679189.3.peg.624 | -
Aspartate Transaminase | 2-Oxoglutarate + L-aspartate(1-) <=> L-glutamate(1-) + Oxaloacetate | cytosol | 2.6.1.1 | 679189.3.peg.711 or 679189.3.peg.803 | -

Genes: 679189.3.peg.1341, 679189.3.peg.511, 679189.3.peg.1907, 679189.3.peg.624, 679189.3.peg.711, 679189.3.peg.803, 679189.3.peg.847